AGORA2 Staphylococcus aureus M0363: Glycerophospholipid metabolism (part 1 of 2)
Organism: Staphylococcus aureus M0363
160 reactions and 22 genes.

- 14-methyl-hexa-decanoyl-ACP + CoA <=> acyl carrier protein + fa12coa,Anteiso-C17:0 CoA Anteisoheptadecanoyl-CoA in the cytosol. 14-methyl-hexa-decanoyl-ACP[acyl-carrier-protein] transferase (EC 2.3.1.180), encoded by UGY_RS09715.
- 2-methylbutanoyl-CoA(4-) + acyl carrier protein <=> 2-methylbutanoyl-ACP,2-methylbutyryl-ACP + CoA in the cytosol. 2-methylbutanoyl-CoA[acyl-carrier-protein] transferase (EC 2.3.1.180), encoded by UGY_RS09715.
- 12-methyl-tetra-decanoyl-ACP + CoA <=> acyl carrier protein + fa4coa,Anteiso-C15:0 CoA Anteisopentadecanoyl-CoA in the cytosol. 12-methyl-tetra-decanoyl-ACP[acyl-carrier-protein] transferase (EC 2.3.1.180), encoded by UGY_RS09715.
- acyl carrier protein + isobutyryl-CoA(4-) <=> 2-methylpropionyl-ACP,isobutyryl-ACP + CoA in the cytosol. 2-methylpropionyl-CoA[acyl-carrier-protein] transferase (EC 2.3.1.180), encoded by UGY_RS09715.
- 14-methyl-pentadecanoyl-ACP + CoA <=> acyl carrier protein + fa6coa,Iso-C16:0 CoA Isohexadecanoyl-CoA in the cytosol. 14-methyl-pentadecanoyl-ACP[acyl-carrier-protein] transferase (EC 2.3.1.180), encoded by UGY_RS09715.
- 15-methyl-hexa-decanoyl-ACP + CoA <=> acyl carrier protein + fa11coa, Iso-C17:0 CoA Isoheptadecanoyl-CoA in the cytosol. 15-methyl-hexa-decanoyl-ACP[acyl-carrier-protein] transferase (EC 2.3.1.180), encoded by UGY_RS09715.
- 13-methyl-tetra-decanoyl-ACP + CoA <=> acyl carrier protein + fa3coa,Iso-C15:0 CoA Isopentadecanoyl-CoA in the cytosol. 13-methyl-tetra-decanoyl-ACP[acyl-carrier-protein] transferase (EC 2.3.1.180), encoded by UGY_RS09715.
- 12-methyl-tridecanoyl-ACP + CoA <=> acyl carrier protein + fa1coa,Iso-C14:0 CoA Isotetradecanoyl-CoA in the cytosol. 12-methyl-tridecanoyl-ACP[acyl-carrier-protein] transferase (EC 2.3.1.180), encoded by UGY_RS09715.
- acyl carrier protein + Isovaleryl-CoA <=> 3-methylbutanoyl-ACP,isovaleryl-ACP + CoA in the cytosol. 3-methylbutanoyl-CoA[acyl-carrier-protein] transferase (EC 2.3.1.180), encoded by UGY_RS09715.
- CoA + Palmitoyl-ACP (n-C16:0ACP) <=> acyl carrier protein + Palmitoyl-CoA (n-C16:0CoA) in the cytosol. hexadecanoyl-ACP[acyl-carrier-protein] transferase (EC 2.3.1.180), encoded by UGY_RS09715.
- CoA + Octadecanoyl-ACP (n-C18:0ACP) <=> acyl carrier protein + Stearoyl-CoA (n-C18:0CoA) in the cytosol. stearyl-ACP[acyl-carrier-protein] transferase (EC 2.3.1.180), encoded by UGY_RS09715.
- CoA + Myristoyl-ACP (n-C14:0ACP) <=> acyl carrier protein + Tetradecanoyl-CoA (n-C14:0CoA) in the cytosol. tetradecanoyl-ACP[acyl-carrier-protein] transferase (EC 2.3.1.180), encoded by UGY_RS09715.
- 1-tetradecanoyl-sn-glycerol 3-phosphate + Tetradecanoyl-CoA (n-C14:0CoA) => CoA + 1,2-ditetradecanoyl-sn-glycerol 3-phosphate in the cytosol. myristoyl-1-acylglycerol-3-phosphate O-acyltransferase (EC 2.3.1.51), encoded by UGY_RS12130.
- CTP + H+ + 1,2-ditetradecanoyl-sn-glycerol 3-phosphate => CDP-1,2-ditetradecanoylglycerol + Diphosphate in the cytosol. CDP-diacylglycerol synthetase (n-C14:0) (EC 2.7.7.41), encoded by UGY_RS09875.
- CDP-1,2-ditetradecanoylglycerol + Glycerol 3-phosphate => CMP + H+ + Phosphatidylglycerophosphate (ditetradecanoyl, n-C14:0) in the cytosol. Phosphatidylglycerol synthase (n-C14:0) (EC 2.7.8.5), encoded by UGY_RS09985.
- 1-octadecanoyl-sn-glycerol 3-phosphate + Stearoyl-CoA (n-C18:0CoA) => CoA + 1,2-dioctadecanoyl-sn-glycerol 3-phosphate in the cytosol. stearoyl-1-acylglycerol-3-phosphate O-acyltransferase (EC 2.3.1.51), encoded by UGY_RS12130.
- CTP + H+ + 1,2-dioctadecanoyl-sn-glycerol 3-phosphate => CDP-1,2-dioctadecanoylglycerol + Diphosphate in the cytosol. CDP-diacylglycerol synthetase (n-C18:0) (EC 2.7.7.41), encoded by UGY_RS09875.
- CDP-1,2-dioctadecanoylglycerol + Glycerol 3-phosphate => CMP + H+ + Phosphatidylglycerophosphate (dioctadecanoyl, n-C18:0) in the cytosol. Phosphatidylglycerol synthase (n-C18:0) (EC 2.7.8.5), encoded by UGY_RS09985.
- H2O + Phosphatidylglycerophosphate (dioctadecanoyl, n-C18:0) => Phosphatidylglycerol (dioctadecanoyl, n-C18:0) + phosphate in the cytosol. phosphatidylglycerol phosphate phosphatase (n-C18:0) (EC 3.1.3.27), no gene assigned.
- 2 Phosphatidylglycerol (dioctadecanoyl, n-C18:0) <=> cardiolipin (tetraoctadecanoyl, n-C18:0) + Glycerol in the cytosol. stearoyl-cardiolipin synthase (EC 2.7.8.-), encoded by UGY_RS10165 or UGY_RS13990.
- 2 Phosphatidylglycerol (ditetradecanoyl, n-C14:0) <=> cardiolipin (tetratetradecanoyl, n-C14:0) + Glycerol in the cytosol. myristoyl-cardiolipin synthase (EC 2.7.8.-), encoded by UGY_RS13990 or UGY_RS10165.
- 2 Phosphatidylglycerol (dihexadecanoyl, n-C16:0) <=> cardiolipin (tetrahexadecanoyl, n-C16:0) + Glycerol in the cytosol. palmitoyl-cardiolipin synthase (EC 2.7.8.-), encoded by UGY_RS13990 or UGY_RS10165.
- 2 Phosphatidylglycerol (12-methyl-tetradecanoyl, anteiso-C15) <=> cardiolipin (12-methyl-tetradecanoyl, anteiso-C15) + Glycerol in the cytosol. anteisopentadecanoyl-cardiolipin synthase (EC 2.7.8.-), encoded by UGY_RS10165 or UGY_RS13990.
- 2 Phosphatidylglycerol (14-methyl-hexadecanoyl, anteiso-C17) <=> cardiolipin (14-methyl-hexadecanoyl, anteiso-C17) + Glycerol in the cytosol. anteisoheptadecanoyl-cardiolipin synthase (EC 2.7.8.-), encoded by UGY_RS10165 or UGY_RS13990.
- 2 Phosphatidylglycerol (12-methyltridecanoyl, iso-C14) <=> cardiolipin (12-methyl-tridecanoyl, iso-C14) + Glycerol in the cytosol. isotetradecanoyl-cardiolipin synthase (EC 2.7.8.-), encoded by UGY_RS10165 or UGY_RS13990.
- 2 Phosphatidylglycerol (13-methyltetradecanoyl, iso-C15) <=> cardiolipin (13-methyl-tetradecanoyl, iso-C15) + Glycerol in the cytosol. isopentadecanoyl-cardiolipin synthase (EC 2.7.8.-), encoded by UGY_RS13990 or UGY_RS10165.
- 2 Phosphatidylglycerol (14-methylpentadecanoyl, iso-C16) <=> cardiolipin (14-methyl-pentadecanoyl, iso-C16) + Glycerol in the cytosol. isohexadecanoyl-cardiolipin synthase (EC 2.7.8.-), encoded by UGY_RS13990 or UGY_RS10165.
- 2 Phosphatidylglycerol (15-methyl-hexadecanoyl, iso-C17) <=> cardiolipin (15-methyl-hexadecanoyl, iso-C17) + Glycerol in the cytosol. isoheptadecanoyl-cardiolipin synthase (EC 2.7.8.-), encoded by UGY_RS13990 or UGY_RS10165.
- ATP + Glycerol => ADP + Glycerol 3-phosphate + H+ in the cytosol. Glycerol Kinase (EC 2.7.1.30), encoded by UGY_RS10065.
- Dodecanoyl-ACP (n-C12:0ACP) + Glycerol 3-phosphate => 1-acyl-sn-glycerol 3-phosphate(2-) + acyl carrier protein in the cytosol. glycerol-3-phosphate acyltransferase (C12:0) (EC 2.3.1.15), encoded by UGY_RS09710 and UGY_RS10335.
- 1-acyl-sn-glycerol 3-phosphate(2-) + Dodecanoyl-ACP (n-C12:0ACP) => acyl carrier protein + 1,2-didodecanoyl-sn-glycerol 3-phosphate in the cytosol. 1-tetradecanoyl-sn-glycerol 3-phosphate O-acyltransferase (n-C12:0) (EC 2.3.1.51), encoded by UGY_RS12130.
- CTP + H+ + 1,2-didodecanoyl-sn-glycerol 3-phosphate => CDP-1,2-didodecanoylglycerol + Diphosphate in the cytosol. CDP-diacylglycerol synthetase (n-C12:0) (EC 2.7.7.41), encoded by UGY_RS09875.
- CDP-1,2-didodecanoylglycerol + Glycerol 3-phosphate => CMP + H+ + Phosphatidylglycerophosphate (didodecanoyl, n-C12:0) in the cytosol. Phosphatidylglycerol synthase (n-C12:0) (EC 2.7.8.5), encoded by UGY_RS09985.
- 1-acyl-sn-glycerol 3-phosphate(2-) + H2O => laurate + Glycerol 3-phosphate + H+ in the cytosol. Lysophospholipase L1 (2-acylglycerophosphotidate, n-C12:0) (EC 3.1.1.5), encoded by UGY_RS12310 or UGY_RS10075.
- Glycerol 3-phosphate + Myristoyl-ACP (n-C14:0ACP) => 1-tetradecanoyl-sn-glycerol 3-phosphate + acyl carrier protein in the cytosol. glycerol-3-phosphate acyltransferase (C14:0) (EC 2.3.1.15), encoded by UGY_RS09710 and UGY_RS10335.
- 1-tetradecanoyl-sn-glycerol 3-phosphate + Myristoyl-ACP (n-C14:0ACP) => acyl carrier protein + 1,2-ditetradecanoyl-sn-glycerol 3-phosphate in the cytosol. 1-tetradecanoyl-sn-glycerol 3-phosphate O-acyltransferase (n-C14:0) (EC 2.3.1.51), encoded by UGY_RS12130.
- 1-tetradecanoyl-sn-glycerol 3-phosphate + H2O => Glycerol 3-phosphate + H+ + tetradecanoate (n-C14:0) in the cytosol. Lysophospholipase L1 (2-acylglycerophosphotidate, n-C14:0) (EC 3.1.1.5), encoded by UGY_RS10075 or UGY_RS12310.
- Glycerol 3-phosphate + cis-tetradec-7-enoyl-[acyl-carrier protein] (n-C14:1) => 1-tetradec-7-enoyl-sn-glycerol 3-phosphate + acyl carrier protein in the cytosol. glycerol-3-phosphate acyltransferase (C14:1) (EC 2.3.1.15), encoded by UGY_RS10335 and UGY_RS09710.
- 1-tetradec-7-enoyl-sn-glycerol 3-phosphate + cis-tetradec-7-enoyl-[acyl-carrier protein] (n-C14:1) => acyl carrier protein + 1,2-ditetradec-7-enoyl-sn-glycerol 3-phosphate in the cytosol. 1-tetradec-7-enoyl-sn-glycerol 3-phosphate O-acyltransferase (n-C14:1) (EC 2.3.1.51), encoded by UGY_RS12130.
- CTP + H+ + 1,2-ditetradec-7-enoyl-sn-glycerol 3-phosphate => CDP-1,2-ditetradec-7-enoylglycerol + Diphosphate in the cytosol. CDP-diacylglycerol synthetase (n-C14:1) (EC 2.7.7.41), encoded by UGY_RS09875.
- CDP-1,2-ditetradec-7-enoylglycerol + Glycerol 3-phosphate => CMP + H+ + Phosphatidylglycerophosphate (ditetradec-7-enoyl, n-C14:1) in the cytosol. Phosphatidylglycerol synthase (n-C14:1) (EC 2.7.8.5), encoded by UGY_RS09985.
- 1-tetradec-7-enoyl-sn-glycerol 3-phosphate + H2O => Glycerol 3-phosphate + H+ + tetradecenoate (n-C14:1) in the cytosol. Lysophospholipase L1 (2-acylglycerophosphotidate, n-C14:1) (EC 3.1.1.5), encoded by UGY_RS12310 or UGY_RS10075.
- Glycerol 3-phosphate + Palmitoyl-ACP (n-C16:0ACP) => 1-hexadecanoyl-sn-glycerol 3-phosphate + acyl carrier protein in the cytosol. glycerol-3-phosphate acyltransferase (C16:0) (EC 2.3.1.15), encoded by UGY_RS10335 and UGY_RS09710.
- 1-hexadecanoyl-sn-glycerol 3-phosphate + Palmitoyl-CoA (n-C16:0CoA) => CoA + 1,2-dihexadecanoyl-sn-glycerol 3-phosphate in the cytosol. palmitoyl-1-acylglycerol-3-phosphate O-acyltransferase (EC 2.3.1.51), encoded by UGY_RS12130.
- CTP + H+ + 1,2-dihexadecanoyl-sn-glycerol 3-phosphate => CDP-1,2-dihexadecanoylglycerol + Diphosphate in the cytosol. CDP-diacylglycerol synthetase (n-C16:0) (EC 2.7.7.41), encoded by UGY_RS09875.
- CDP-1,2-dihexadecanoylglycerol + Glycerol 3-phosphate => CMP + H+ + Phosphatidylglycerophosphate (dihexadecanoyl, n-C16:0) in the cytosol. Phosphatidylglycerol synthase (n-C16:0) (EC 2.7.8.5), encoded by UGY_RS09985.
- 1-hexadecanoyl-sn-glycerol 3-phosphate + Palmitoyl-ACP (n-C16:0ACP) => acyl carrier protein + 1,2-dihexadecanoyl-sn-glycerol 3-phosphate in the cytosol. 1-hexadecanoyl-sn-glycerol 3-phosphate O-acyltransferase (n-C16:0) (EC 2.3.1.51), encoded by UGY_RS12130.
- 1-hexadecanoyl-sn-glycerol 3-phosphate + H2O => Glycerol 3-phosphate + H+ + Hexadecanoate (n-C16:0) in the cytosol. Lysophospholipase L1 (2-acylglycerophosphotidate, n-C16:0) (EC 3.1.1.5), encoded by UGY_RS12310 or UGY_RS10075.
- Glycerol 3-phosphate + cis-hexadec-9-enoyl-[acyl-carrier protein] (n-C16:1) => 1-hexadec-9-enoyl-sn-glycerol 3-phosphate + acyl carrier protein in the cytosol. glycerol-3-phosphate acyltransferase (C16:1) (EC 2.3.1.15), encoded by UGY_RS09710 and UGY_RS10335.
- 1-hexadec-9-enoyl-sn-glycerol 3-phosphate + cis-hexadec-9-enoyl-[acyl-carrier protein] (n-C16:1) => acyl carrier protein + 1,2-dihexadec-9-enoyl-sn-glycerol 3-phosphate in the cytosol. 1-hexadec-7-enoyl-sn-glycerol 3-phosphate O-acyltransferase (n-C16:1) (EC 2.3.1.51), encoded by UGY_RS12130.
- CTP + H+ + 1,2-dihexadec-9-enoyl-sn-glycerol 3-phosphate => CDP-1,2-dihexadec-9-enoylglycerol + Diphosphate in the cytosol. CDP-diacylglycerol synthetase (n-C16:1) (EC 2.7.7.41), encoded by UGY_RS09875.
- CDP-1,2-dihexadec-9-enoylglycerol + Glycerol 3-phosphate => CMP + H+ + Phosphatidylglycerophosphate (dihexadec-9-enoyl, n-C16:1) in the cytosol. Phosphatidylglycerol synthase (n-C16:1) (EC 2.7.8.5), encoded by UGY_RS09985.
- 1-hexadec-9-enoyl-sn-glycerol 3-phosphate + H2O => Glycerol 3-phosphate + H+ + Hexadecenoate (n-C16:1) in the cytosol. Lysophospholipase L1 (2-acylglycerophosphotidate, n-C16:1) (EC 3.1.1.5), encoded by UGY_RS12310 or UGY_RS10075.
- Glycerol 3-phosphate + Octadecanoyl-ACP (n-C18:0ACP) => 1-octadecanoyl-sn-glycerol 3-phosphate + acyl carrier protein in the cytosol. glycerol-3-phosphate acyltransferase (C18:0) (EC 2.3.1.15), encoded by UGY_RS10335 and UGY_RS09710.
- 1-octadecanoyl-sn-glycerol 3-phosphate + Octadecanoyl-ACP (n-C18:0ACP) => acyl carrier protein + 1,2-dioctadecanoyl-sn-glycerol 3-phosphate in the cytosol. 1-octadecanoyl-sn-glycerol 3-phosphate O-acyltransferase (n-C18:0) (EC 2.3.1.51), encoded by UGY_RS12130.
- H2O + 1,2-dioctadecanoyl-sn-glycerol 3-phosphate => 1,2-Diacyl-sn-glycerol (dioctadecanoyl, n-C18:0) + phosphate in the cytosol. Phosphatidate phosphatase (n-C18:0) (EC 3.1.3.4), no gene assigned.
- 1,2-Diacyl-sn-glycerol (dioctadecanoyl, n-C18:0) + ATP => ADP + H+ + 1,2-dioctadecanoyl-sn-glycerol 3-phosphate in the cytosol. diacylglycerol kinase (n-C18:0) (EC 2.7.1.107), encoded by UGY_RS11375.
- 1-octadecanoyl-sn-glycerol 3-phosphate + H2O => Glycerol 3-phosphate + H+ + octadecanoate (n-C18:0) in the cytosol. Lysophospholipase L1 (2-acylglycerophosphotidate, n-C18:0) (EC 3.1.1.5), encoded by UGY_RS10075 or UGY_RS12310.
- Glycerol 3-phosphate + cis-octadec-11-enoyl-[acyl-carrier protein] (n-C18:1) => 1-octadec-11-enoyl-sn-glycerol 3-phosphate + acyl carrier protein in the cytosol. glycerol-3-phosphate acyltransferase (C18:1) (EC 2.3.1.15), encoded by UGY_RS10335 and UGY_RS09710.
- 1-octadec-11-enoyl-sn-glycerol 3-phosphate + cis-octadec-11-enoyl-[acyl-carrier protein] (n-C18:1) => acyl carrier protein + 1,2-dioctadec-11-enoyl-sn-glycerol 3-phosphate in the cytosol. 1-octadec-7-enoyl-sn-glycerol 3-phosphate O-acyltransferase (n-C18:1) (EC 2.3.1.51), encoded by UGY_RS12130.
- CTP + H+ + 1,2-dioctadec-11-enoyl-sn-glycerol 3-phosphate => CDP-1,2-dioctadec-11-enoylglycerol + Diphosphate in the cytosol. CDP-diacylglycerol synthetase (n-C18:1) (EC 2.7.7.41), encoded by UGY_RS09875.
- CDP-1,2-dioctadec-11-enoylglycerol + Glycerol 3-phosphate => CMP + H+ + Phosphatidylglycerophosphate (dioctadec-11-enoyl, n-C18:1) in the cytosol. Phosphatidylglycerol synthase (n-C18:1) (EC 2.7.8.5), encoded by UGY_RS09985.
- 1-octadec-11-enoyl-sn-glycerol 3-phosphate + H2O => Glycerol 3-phosphate + H+ + octadecenoate (n-C18:1) in the cytosol. Lysophospholipase L1 (2-acylglycerophosphotidate, n-C18:1) (EC 3.1.1.5), encoded by UGY_RS10075 or UGY_RS12310.
- fa4coa,Anteiso-C15:0 CoA Anteisopentadecanoyl-CoA + Glycerol 3-phosphate + H+ => 1-anteisopentadecanoyl-sn-glycerol 3-phosphate (12-methyl-tetradecanoyl, anteiso-C15) + CoA in the cytosol. anteisopentadecanoyl-glycerol-3-phosphate O-acyltransferase (EC 2.3.1.15), encoded by UGY_RS10335 and UGY_RS09710.
- 1-anteisopentadecanoyl-sn-glycerol 3-phosphate (12-methyl-tetradecanoyl, anteiso-C15) + fa4coa,Anteiso-C15:0 CoA Anteisopentadecanoyl-CoA => CoA + H+ + 1,2-dianteisopentadecanoyl-sn-glycerol 3-phosphate (12-methyl-tetradecanoyl, anteiso-C15) in the cytosol. anteisopentadecanoyl-1-acylglycerol-3-phosphate O-acyltransferase (EC 2.3.1.51), encoded by UGY_RS12130.
- CTP + H+ + 1,2-dianteisopentadecanoyl-sn-glycerol 3-phosphate (12-methyl-tetradecanoyl, anteiso-C15) => CDP-1,2-dianteisopentadecanoylglycerol (12-methyl-tetradecanoyl, anteiso-C15) + Diphosphate in the cytosol. anteisopentadecanoyl-phosphatidate cytidylyltransferase (EC 2.7.7.41), encoded by UGY_RS09875.
- CDP-1,2-dianteisopentadecanoylglycerol (12-methyl-tetradecanoyl, anteiso-C15) + Glycerol 3-phosphate => CMP + H+ + Phosphatidylglycerophosphate (12-methyl-tetradecanoyl, anteiso-C15) in the cytosol. anteisopentadecanoyl-CDPdiacylglycerolsn-glycerol-3-phosphate 3-phosphatidyltransferase (EC 2.7.8.5), encoded by UGY_RS09985.
- fa12coa,Anteiso-C17:0 CoA Anteisoheptadecanoyl-CoA + Glycerol 3-phosphate => 1-anteisoheptadecanoyl-sn-glycerol 3-phosphate (14-methyl-hexadecanoyl, anteiso-C17) + CoA in the cytosol. anteisoheptadecanoyl-glycerol-3-phosphate O-acyltransferase (EC 2.3.1.15), encoded by UGY_RS10335 and UGY_RS09710.
- 1-anteisoheptadecanoyl-sn-glycerol 3-phosphate (14-methyl-hexadecanoyl, anteiso-C17) + fa12coa,Anteiso-C17:0 CoA Anteisoheptadecanoyl-CoA => CoA + 1,2-dianteisoheptadecanoyl-sn-glycerol 3-phosphate (14-methyl-hexadecanoyl, anteiso-C17) in the cytosol. anteisoheptadecanoyl-1-acylglycerol-3-phosphate O-acyltransferase (EC 2.3.1.51), encoded by UGY_RS12130.
- CTP + H+ + 1,2-dianteisoheptadecanoyl-sn-glycerol 3-phosphate (14-methyl-hexadecanoyl, anteiso-C17) => CDP-1,2-dianteisoheptadecanoylglycerol (14-methyl-hexadecanoyl, anteiso-C17) + Diphosphate in the cytosol. anteisoheptadecanoyl-phosphatidate cytidylyltransferase (EC 2.7.7.41), encoded by UGY_RS09875.
- CDP-1,2-dianteisoheptadecanoylglycerol (14-methyl-hexadecanoyl, anteiso-C17) + Glycerol 3-phosphate => CMP + H+ + Phosphatidylglycerophosphate (14-methyl-hexadecanoyl, anteiso-C17) in the cytosol. anteisoheptadecanoyl-CDPdiacylglycerolsn-glycerol-3-phosphate 3-phosphatidyltransferase (EC 2.7.8.5), encoded by UGY_RS09985.
- H2O + Phosphatidylglycerophosphate (14-methyl-hexadecanoyl, anteiso-C17) => Phosphatidylglycerol (14-methyl-hexadecanoyl, anteiso-C17) + phosphate in the cytosol. anteisoheptadecanoyl-Phosphatidylglycerophosphate phosphohydrolase (EC 3.1.3.27), no gene assigned.
- CDP-1,2-dianteisoheptadecanoylglycerol (14-methyl-hexadecanoyl, anteiso-C17) + L-serine => CMP + H+ + Phosphatidylserine (14-methyl-hexadecanoyl, anteiso-C17) in the cytosol. anteisoheptadecanoyl-CDPdiacylglycerol-serine O-phosphatidyltransferase (EC 2.7.8.8), no gene assigned.
- H+ + Phosphatidylserine (14-methyl-hexadecanoyl, anteiso-C17) => CO2 + Phosphatidylethanolamine (14-methyl-hexadecanoyl, anteiso-C17) in the cytosol. anteisoheptadecanoyl-phosphatidylserine decarboxylase (EC 4.1.1.65), no gene assigned.
- H2O + 1,2-dianteisoheptadecanoyl-sn-glycerol 3-phosphate (14-methyl-hexadecanoyl, anteiso-C17) => 1,2-Dianteisoheptadecanoyl-sn-glycerol + phosphate in the cytosol. anteisoheptadecanoyl-phosphatidic acid phosphatase (EC 3.1.3.4), no gene assigned.
- 1,2-Dianteisoheptadecanoyl-sn-glycerol + UDPglucose <=> H+ + Monoglucosyl-1,2 dianteisoheptadecanoylglycerol + UDP in the cytosol. anteisoheptadecanoyl-UDP-glucosyltransferase (monoglucosyl), encoded by UGY_RS08345.
- Monoglucosyl-1,2 dianteisoheptadecanoylglycerol + UDPglucose <=> Diglucosyl-1,2 dianteisoheptadecanoylglycerol + H+ + UDP in the cytosol. anteisoheptadecanoyl-UDP-glucosyltransferase (diglucosyl), encoded by UGY_RS08345.
- 1,2-Dianteisoheptadecanoyl-sn-glycerol + ATP => ADP + H+ + 1,2-dianteisoheptadecanoyl-sn-glycerol 3-phosphate (14-methyl-hexadecanoyl, anteiso-C17) in the cytosol. anteisoheptadecanoyl-Diacylglycerol kinase (EC 2.7.1.107), encoded by UGY_RS11375.
- Glycerol 3-phosphate + H+ + fa1coa,Iso-C14:0 CoA Isotetradecanoyl-CoA => 1-isotetradecanoyl-sn-glycerol 3-phosphate (12-methyl-tridecanoyl, iso-C14) + CoA in the cytosol. isotetradecanoyl-glycerol-3-phosphate O-acyltransferase (EC 2.3.1.15), encoded by UGY_RS10335 and UGY_RS09710.
- 1-isotetradecanoyl-sn-glycerol 3-phosphate (12-methyl-tridecanoyl, iso-C14) + fa1coa,Iso-C14:0 CoA Isotetradecanoyl-CoA => CoA + H+ + 1,2-diisotetradecanoyl-sn-glycerol 3-phosphate (12-methyl-tridecanoyl, iso-C14) in the cytosol. isotetradecanoyl-1-acylglycerol-3-phosphate O-acyltransferase (EC 2.3.1.51), encoded by UGY_RS12130.
- CTP + H+ + 1,2-diisotetradecanoyl-sn-glycerol 3-phosphate (12-methyl-tridecanoyl, iso-C14) => CDP-1,2-diisotetradecanoylglycerol (12-methyl-tridecanoyl, iso-C14) + Diphosphate in the cytosol. isotetradecanoyl-phosphatidate cytidylyltransferase (EC 2.7.7.41), encoded by UGY_RS09875.